blankName (MetNetComp/sbml2escher): Acyl-CoA hydrolysis
Organism: Homo sapiens
68 reactions and 9 genes.

1. Propanoyl-CoA hydrolase, EC 3.1.2.2
   H2O + propanoyl-CoA => CoA + H+ + propanoate  (cytosol)
   Genes: ACOT7
   Evidence: PMID 11013297, 11013297

2. Lauroyl-CoA hydrolase, EC 3.1.2.2
   H2O + lauroyl-CoA => CoA + H+ + lauric acid  (cytosol)
   Genes: ACOT1 or ACOT7 or BAAT or ACOT13

3. Tridecanoyl-CoA hydrolase, EC 3.1.2.2
   H2O + tridecanoyl-CoA => CoA + H+ + tridecylic acid  (cytosol)
   Genes: ACOT1 or ACOT7 or BAAT or ACOT13

4. Myristoyl-CoA hydrolase, EC 3.1.2.2
   H2O + myristoyl-CoA => CoA + H+ + myristic acid  (cytosol)
   Genes: ACOT1 or ACOT7 or BAAT or ACOT13 or THEM4

5. (9E)-tetradecenoyl-CoA hydrolase, EC 3.1.2.2
   (9E)-tetradecenoyl-CoA + H2O => (9E)-tetradecenoic acid + CoA + H+  (cytosol)
   Genes: ACOT1 or ACOT7 or BAAT or ACOT13 or THEM4

6. (7Z)-tetradecenoyl-CoA hydrolase, EC 3.1.2.2
   (7Z)-tetradecenoyl-CoA + H2O => (7Z)-tetradecenoic acid + CoA + H+  (cytosol)
   Genes: ACOT1 or ACOT7 or BAAT or ACOT13 or THEM4

7. 5-tetradecenoyl-CoA hydrolase, EC 3.1.2.2
   5-tetradecenoyl-CoA + H2O => CoA + H+ + physeteric acid  (cytosol)
   Genes: ACOT1 or ACOT7 or BAAT or ACOT13 or THEM4

8. Pentadecanoyl-CoA hydrolase, EC 3.1.2.2
   H2O + pentadecanoyl-CoA => CoA + H+ + pentadecylic acid  (cytosol)
   Genes: ACOT1 or ACOT7 or BAAT or ACOT13 or THEM4

9. Palmitoyl-CoA hydrolase, EC 3.1.2.2
   H2O + palmitoyl-CoA => CoA + H+ + palmitate  (cytosol)
   Genes: ACOT1 or ACOT7 or BAAT or ACOT13 or THEM4

10. Palmitoleoyl-CoA hydrolase, EC 3.1.2.2
   H2O + palmitoleoyl-CoA => CoA + H+ + palmitolate  (cytosol)
   Genes: ACOT1 or ACOT7 or BAAT or ACOT13 or THEM4

11. 7-hexadecenoyl-CoA hydrolase, EC 3.1.2.2
   7-hexadecenoyl-CoA + H2O => 7-palmitoleic acid + CoA + H+  (cytosol)
   Genes: ACOT1 or ACOT7 or BAAT or ACOT13 or THEM4

12. Heptadecanoyl-CoA hydrolase, EC 3.1.2.2
   H2O + heptadecanoyl-CoA => CoA + H+ + margaric acid  (cytosol)
   Genes: ACOT1 or ACOT7 or BAAT or ACOT13 or THEM4

13. (10Z)-heptadecenoyl-CoA hydrolase, EC 3.1.2.2
   (10Z)-heptadecenoyl-CoA + H2O => (10Z)-heptadecenoic acid + CoA + H+  (cytosol)
   Genes: ACOT1 or ACOT7 or BAAT or ACOT13 or THEM4

14. 9-heptadecenoyl-CoA hydrolase, EC 3.1.2.2
   9-heptadecenoyl-CoA + H2O => 9-heptadecylenic acid + CoA + H+  (cytosol)
   Genes: ACOT1 or ACOT7 or BAAT or ACOT13 or THEM4

15. Stearoyl-CoA hydrolase, EC 3.1.2.2
   H2O + stearoyl-CoA => CoA + H+ + stearate  (cytosol)
   Genes: ACOT1 or ACOT7 or BAAT or ACOT13 or THEM4
   Evidence: PMID 10092594, 9153233, 16103133, 16940157, 16103133, 16940157, 10578051, 16103133, 16940157, 16103133, 16940157, 16103133, 16940157, 16940157

16. (13Z)-octadecenoyl-CoA hydrolase, EC 3.1.2.2
   (13Z)-octadecenoyl-CoA + H2O => (13Z)-octadecenoic acid + CoA + H+  (cytosol)
   Genes: ACOT1 or ACOT7 or BAAT or ACOT13 or THEM4

17. Cis-vaccenoyl-CoA hydrolase, EC 3.1.2.2
   cis-vaccenoyl-CoA + H2O => cis-vaccenic acid + CoA + H+  (cytosol)
   Genes: ACOT1 or ACOT7 or BAAT or ACOT13 or THEM4

18. Oleoyl-CoA hydrolase, EC 3.1.2.2
   H2O + oleoyl-CoA => CoA + H+ + oleate  (cytosol)
   Genes: ACOT1 or ACOT7 or BAAT or ACOT13 or THEM4

19. (9E)-octadecenoyl-CoA hydrolase, EC 3.1.2.2
   (9E)-octadecenoyl-CoA + H2O => CoA + elaidate + H+  (cytosol)
   Genes: ACOT1 or ACOT7 or BAAT or ACOT13 or THEM4

20. (7Z)-octadecenoyl-CoA hydrolase, EC 3.1.2.2
   (7Z)-octadecenoyl-CoA + H2O => (7Z)-octadecenoic acid + CoA + H+  (cytosol)
   Genes: ACOT1 or ACOT7 or BAAT or ACOT13 or THEM4

21. (6Z,9Z)-octadecadienoyl-CoA hydrolase, EC 3.1.2.2
   (6Z,9Z)-octadecadienoyl-CoA + H2O => (6Z,9Z)-octadecadienoic acid + CoA + H+  (cytosol)
   Genes: ACOT1 or ACOT7 or BAAT or ACOT13 or THEM4

22. Nonadecanoyl-CoA hydrolase, EC 3.1.2.2
   H2O + nonadecanoyl-CoA => CoA + H+ + nonadecylic acid  (cytosol)
   Genes: ACOT1 or BAAT or ACOT6

23. Eicosanoyl-CoA hydrolase, EC 3.1.2.2
   eicosanoyl-CoA + H2O => CoA + eicosanoate + H+  (cytosol)
   Genes: ACOT1 or BAAT or ACOT6
   Evidence: PMID 10092594, 9153233, 16103133, 16940157, 16103133, 16940157, 10578051, 16103133, 16940157, 16103133, 16940157, 16103133, 16940157, 16940157

24. (13Z)-eicosenoyl-CoA hydrolase, EC 3.1.2.2
   (13Z)-eicosenoyl-CoA + H2O => (13Z)-eicosenoic acid + CoA + H+  (cytosol)
   Genes: ACOT1 or BAAT or ACOT6

25. (11Z)-eicosenoyl-CoA hydrolase, EC 3.1.2.2
   (11Z)-eicosenoyl-CoA + H2O => cis-gondoic acid + CoA + H+  (cytosol)
   Genes: ACOT1 or BAAT or ACOT6

26. 9-eicosenoyl-CoA hydrolase, EC 3.1.2.2
   9-eicosenoyl-CoA + H2O => 9-eicosenoic acid + CoA + H+  (cytosol)
   Genes: ACOT1 or BAAT or ACOT6

27. (8Z,11Z)-eicosadienoyl-CoA hydrolase, EC 3.1.2.2
   (8Z,11Z)-eicosadienoyl-CoA + H2O => 8,11-eicosadienoic acid + CoA + H+  (cytosol)
   Genes: ACOT1 or BAAT or ACOT6

28. (5Z,8Z,11Z)-eicosatrienoyl-CoA hydrolase, EC 3.1.2.2
   (5Z,8Z,11Z)-eicosatrienoyl-CoA + H2O => CoA + H+ + mead acid  (cytosol)
   Genes: ACOT1 or BAAT or ACOT6

29. Heneicosanoyl-CoA hydrolase, EC 3.1.2.2
   H2O + heneicosanoyl-CoA => CoA + H+ + heneicosanoic acid  (cytosol)
   Genes: BAAT or ACOT6

30. Docosanoyl-CoA hydrolase, EC 3.1.2.2
   docosanoyl-CoA + H2O => behenic acid + CoA + H+  (cytosol)
   Genes: BAAT or ACOT6
   Evidence: PMID 10092594, 9153233, 16103133, 16940157, 16103133, 16940157, 10578051, 16103133, 16940157, 16103133, 16940157, 16103133, 16940157, 16940157

31. (13Z)-docosenoyl-CoA hydrolase, EC 3.1.2.2
   (13Z)-docosenoyl-CoA + H2O => cis-erucic acid + CoA + H+  (cytosol)
   Genes: BAAT or ACOT6

32. (11Z)-docosenoyl-CoA hydrolase, EC 3.1.2.2
   (11Z)-docosenoyl-CoA + H2O => cis-cetoleic acid + CoA + H+  (cytosol)
   Genes: BAAT or ACOT6

33. Tricosanoyl-CoA hydrolase, EC 3.1.2.2
   H2O + tricosanoyl-CoA => CoA + H+ + tricosanoic acid  (cytosol)
   Genes: BAAT or ACOT6

34. Tetracosenoyl-CoA hydrolase, EC 3.1.2.2
   H2O + tetracosanoyl-CoA => CoA + H+ + lignocerate  (cytosol)
   Genes: BAAT or ACOT6
   Evidence: PMID 10092594, 9153233, 16103133, 16940157, 16103133, 16940157, 10578051, 16103133, 16940157, 16103133, 16940157, 16103133, 16940157, 16940157

35. (15Z)-tetracosenoyl-CoA hydrolase, EC 3.1.2.2
   (15Z)-tetracosenoyl-CoA + H2O => CoA + H+ + nervonic acid  (cytosol)
   Genes: BAAT or ACOT6

36. Hexacosanoyl-CoA hydrolase, EC 3.1.2.2
   H2O + hexacosanoyl-CoA => cerotic acid + CoA + H+  (cytosol)
   Genes: BAAT or ACOT6

37. Hexacosenoyl-CoA hydrolase, EC 3.1.2.2
   H2O + hexacosenoyl-CoA => CoA + H+ + ximenic acid  (cytosol)
   Genes: BAAT or ACOT6

38. Linolenoyl-CoA hydrolase, EC 3.1.2.2
   H2O + linolenoyl-CoA => CoA + H+ + linolenate  (cytosol)
   Genes: ACOT1 or ACOT7 or BAAT

39. (6Z,9Z,12Z,15Z)-octadecatetraenoyl-CoA hydrolase, EC 3.1.2.2
   (6Z,9Z,12Z,15Z)-octadecatetraenoyl-CoA + H2O => CoA + H+ + stearidonic acid  (cytosol)
   Genes: ACOT1 or ACOT7 or BAAT

40. (8Z,11Z,14Z,17Z)-eicosatetraenoyl-CoA hydrolase, EC 3.1.2.2
   (8Z,11Z,14Z,17Z)-eicosatetraenoyl-CoA + H2O => CoA + H+ + omega-3-arachidonic acid  (cytosol)
   Genes: ACOT1 or BAAT or ACOT6

41. (5Z,8Z,11Z,14Z,17Z)-eicosapentaenoyl-CoA hydrolase, EC 3.1.2.2
   (5Z,8Z,11Z,14Z,17Z)-eicosapentaenoyl-CoA + H2O => CoA + EPA + H+  (cytosol)
   Genes: ACOT1 or BAAT or ACOT6

42. (7Z,10Z,13Z,16Z,19Z)-docosapentaenoyl-CoA hydrolase, EC 3.1.2.2
   (7Z,10Z,13Z,16Z,19Z)-docosapentaenoyl-CoA + H2O => CoA + DPA + H+  (cytosol)
   Genes: BAAT or ACOT6

43. (9Z,12Z,15Z,18Z,21Z)-tetracosapentaenoyl-CoA hydrolase, EC 3.1.2.2
   (9Z,12Z,15Z,18Z,21Z)-tetracosapentaenoyl-CoA + H2O => (9Z,12Z,15Z,18Z,21Z)-TPA + CoA + H+  (cytosol)
   Genes: BAAT or ACOT6

44. (6Z,9Z,12Z,15Z,18Z,21Z)-tetracosahexaenoyl-CoA hydrolase, EC 3.1.2.2
   (6Z,9Z,12Z,15Z,18Z,21Z)-tetracosahexaenoyl-CoA + H2O => (6Z,9Z,12Z,15Z,18Z,21Z)-THA + CoA + H+  (cytosol)
   Genes: BAAT or ACOT6

45. (4Z,7Z,10Z,13Z,16Z,19Z)-docosahexaenoyl-CoA hydrolase, EC 3.1.2.2
   (4Z,7Z,10Z,13Z,16Z,19Z)-docosahexaenoyl-CoA + H2O => CoA + DHA + H+  (cytosol)
   Genes: BAAT or ACOT6

46. (11Z,14Z,17Z)-eicosatrienoyl-CoA hydrolase, EC 3.1.2.2
   (11Z,14Z,17Z)-eicosatrienoyl-CoA + H2O => (11Z,14Z,17Z)-eicosatrienoic acid + CoA + H+  (cytosol)
   Genes: ACOT1 or ACOT7 or BAAT

47. 13,16,19-docosatrienoyl-CoA hydrolase, EC 3.1.2.2
   13,16,19-docosatrienoyl-CoA + H2O => 13,16,19-docosatrienoic acid + CoA + H+  (cytosol)
   Genes: BAAT or ACOT6

48. 10,13,16,19-docosatetraenoyl-CoA hydrolase, EC 3.1.2.2
   10,13,16,19-docosatetraenoyl-CoA + H2O => 10,13,16,19-docosatetraenoic acid + CoA + H+  (cytosol)
   Genes: BAAT or ACOT6

49. 12,15,18,21-tetracosatetraenoyl-CoA hydrolase, EC 3.1.2.2
   12,15,18,21-tetracosatetraenoyl-CoA + H2O => 12,15,18,21-tetracosatetraenoic acid + CoA + H+  (cytosol)
   Genes: BAAT or ACOT6

50. Linoleoyl-CoA hydrolase, EC 3.1.2.2
   H2O + linoleoyl-CoA => CoA + H+ + linoleate  (cytosol)
   Genes: ACOT1 or ACOT7 or BAAT or ACOT13 or THEM4

51. Gamma-linolenoyl-CoA hydrolase, EC 3.1.2.2
   gamma-linolenoyl-CoA + H2O => CoA + gamma-linolenate + H+  (cytosol)
   Genes: ACOT1 or ACOT7 or BAAT or ACOT13 or THEM4

52. Dihomo-gamma-linolenoyl-CoA hydrolase, EC 3.1.2.2
   dihomo-gamma-linolenoyl-CoA + H2O => CoA + dihomo-gamma-linolenate + H+  (cytosol)
   Genes: ACOT1 or ACOT7 or BAAT or ACOT13 or THEM4

53. Arachidonyl-CoA hydrolase, EC 3.1.2.2
   arachidonyl-CoA + H2O => arachidonate + CoA + H+  (cytosol)
   Genes: ACOT1 or ACOT7 or BAAT or ACOT13 or THEM4

54. (7Z,10Z,13Z,16Z)-docosatetraenoyl-CoA hydrolase, EC 3.1.2.2
   (7Z,10Z,13Z,16Z)-docosatetraenoyl-CoA + H2O => adrenic acid + CoA + H+  (cytosol)
   Genes: BAAT or ACOT6

55. (9Z,12Z,15Z,18Z)-tetracosatetraenoyl-CoA hydrolase, EC 3.1.2.2
   (9Z,12Z,15Z,18Z)-tetracosatetraenoyl-CoA + H2O => (9Z,12Z,15Z,18Z)-TTA + CoA + H+  (cytosol)
   Genes: BAAT or ACOT6

56. (6Z,9Z,12Z,15Z,18Z)-tetracosapentaenoyl-CoA hydrolase, EC 3.1.2.2
   (6Z,9Z,12Z,15Z,18Z)-tetracosapentaenoyl-CoA + H2O => (6Z,9Z,12Z,15Z,18Z)-TPA + CoA + H+  (cytosol)
   Genes: BAAT or ACOT6

57. (4Z,7Z,10Z,13Z,16Z)-docosapentaenoyl-CoA hydrolase, EC 3.1.2.2
   (4Z,7Z,10Z,13Z,16Z)-docosapentaenoyl-CoA + H2O => (4Z,7Z,10Z,13Z,16Z)-DPA + CoA + H+  (cytosol)
   Genes: BAAT or ACOT6

58. (11Z,14Z)-eicosadienoyl-CoA hydrolase, EC 3.1.2.2
   (11Z,14Z)-eicosadienoyl-CoA + H2O => (11Z,14Z)-eicosadienoic acid + CoA + H+  (cytosol)
   Genes: ACOT1 or BAAT or ACOT6

59. (13Z,16Z)-docosadienoyl-CoA hydrolase, EC 3.1.2.2
   (13Z,16Z)-docosadienoyl-CoA + H2O => (13Z,16Z)-docosadienoic acid + CoA + H+  (cytosol)
   Genes: BAAT or ACOT6

60. 10,13,16-docosatrienoyl-CoA hydrolase, EC 3.1.2.2
   10,13,16-docosatrienoyl-CoA + H2O => 10,13,16-docosatriynoic acid + CoA + H+  (cytosol)
   Genes: BAAT or ACOT6

61. Propanoyl-CoA hydrolase (peroxisomal), EC 3.1.2.2
   H2O + propanoyl-CoA => CoA + H+ + propanoate  (peroxisome)
   Genes: ACOT8 or ACOT4
   Evidence: PMID 11013297, 11013297

62. Acetyl-CoA hydrolase (peroxisomal), EC 3.1.2.27
   acetyl-CoA + H2O => acetate + CoA + H+  (peroxisome)
   Genes: ACOT8 or ACOT4
   Evidence: PMID 10092594, 16756494

63. Formyl-CoA hydrolase
   formyl-CoA + H2O => CoA + formate + H+  (peroxisome)
   Evidence: PMID 9166898

64. Formyl-CoA hydrolase
   formyl-CoA + H2O => CoA + formate + H+  (cytosol)
   Evidence: PMID 9166898

65. Butyryl-CoA hydrolase, EC 3.1.2.2
   butyryl-CoA + H2O => butyrate + CoA + H+  (cytosol)
   Genes: ACOT12

66. Octanoyl-CoA hydrolase, EC 3.1.2.2
   H2O + octanoyl-CoA => CoA + H+ + octanoic acid  (cytosol)
   Genes: ACOT7

67. Decanoyl-CoA hydrolase, EC 3.1.2.2
   decanoyl-CoA + H2O => CoA + decanoic acid + H+  (cytosol)
   Genes: ACOT7

68. Undecanoyl-CoA hydrolase, EC 3.1.2.2
   H2O + undecanoyl-CoA => CoA + H+ + undecylic acid  (cytosol)
   Genes: ACOT7

Genes: ACOT7, ACOT1, BAAT, ACOT13, THEM4, ACOT6, ACOT8, ACOT4, ACOT12